One subsystem of Gut microbiome atlas model msp_1125, a genome-scale metabolic model of Eggerthella sp. CAG:368 (metagenomic species pangenome msp_1125): 16 reactions.
The model file names no subsystems; reactions are grouped by the subsystem or pathway that their identifiers have in BiGG, VMH, KEGG or MetaCyc, so a group may be only a fragment of its pathway.

- ATP + H+ + L-Tyrosine + tRNA(Tyr) → PPi + AMP + L-Tyrosyl-tRNA(Tyr) in the cytosol. L-Tyrosine:tRNA(Tyr) ligase (AMP-forming) (EC 6.1.1.1), no gene assigned.
- ATP + L-Alanine + H+ + tRNA(Ala) → PPi + AMP + L-Alanyl-tRNA in the cytosol. L-Alanine:tRNA(Ala) ligase (AMP-forming) (EC 6.1.1.7), no gene assigned.
- ATP + L-Arginine + H+ + tRNA(Arg) → PPi + AMP + L-Arginyl-tRNA in the cytosol. L-Arginine:tRNA(Arg) ligase (AMP-forming) (EC 6.1.1.19), no gene assigned.
- ATP + H+ + L-Cysteine + tRNA(Cys) → PPi + AMP + L-Cysteinyl-tRNA(Cys) in the cytosol. L-Cysteine:tRNA(Cys) ligase (AMP-forming) (EC 6.1.1.16), no gene assigned.
- ATP + Glycine + H+ + tRNA(Gly) → PPi + AMP + Glycyl-tRNA(Gly) in the cytosol. Glycine:tRNA(Gly) ligase (AMP-forming) (EC 6.1.1.14), no gene assigned.
- ATP + H+ + L-Histidine + tRNA(His) → PPi + AMP + L-Histidyl-tRNA(His) in the cytosol. L-Histidine:tRNA(His) ligase (AMP-forming) (EC 6.1.1.21), no gene assigned.
- ATP + H+ + L-Isoleucine + tRNA(Ile) → PPi + AMP + L-Isoleucyl-tRNA(Ile) in the cytosol. L-Isoleucine:tRNA(Ile) ligase (AMP-forming) (EC 6.1.1.5), no gene assigned.
- ATP + H+ + L-Leucine + tRNA(Leu) → PPi + AMP + L-Leucyl-tRNA in the cytosol. L-Leucine:tRNA(Leu) ligase (AMP-forming) (EC 6.1.1.4), no gene assigned.
- ATP + L-Methionine + H+ + tRNA(Met) → PPi + AMP + L-Methionyl-tRNA in the cytosol. L-Methionine:tRNAMet ligase (AMP-forming) (EC 6.1.1.10), no gene assigned.
- ATP + L-Phenylalanine + H+ + tRNA(Phe) → PPi + AMP + L-Phenylalanyl-tRNA(Phe) in the cytosol. L-Phenylalanine:tRNA(Ala) ligase (AMP-forming) (EC 6.1.1.20), no gene assigned.
- ATP + H+ + L-Proline + tRNA(Pro) → PPi + AMP + L-Prolyl-tRNA(Pro) in the cytosol. L-Proline:tRNA(Pro) ligase (AMP-forming) (EC 6.1.1.15), no gene assigned.
- ATP + L-Serine + tRNA(Ser) → PPi + AMP + L-Seryl-tRNA(Ser) in the cytosol. L-Serine:tRNA(Ser) ligase (AMP-forming) (EC 6.1.1.11), no gene assigned.
- ATP + L-Threonine + tRNA(Thr) → PPi + AMP + L-Threonyl-tRNA(Thr) in the cytosol. L-Threonine:tRNA(Thr) ligase (AMP-forming) (EC 6.1.1.3), no gene assigned.
- ATP + L-Tryptophan + H+ + tRNA(Trp) → PPi + AMP + L-Tryptophanyl-tRNA(Trp) in the cytosol. L-Tryptophan -tRNA(Trp) ligase (AMP-forming) (EC 6.1.1.2), no gene assigned.
- ATP + H+ + L-Valine + tRNA(Val) → PPi + AMP + L-Valyl-tRNA(Val) in the cytosol. L-Valine:tRNAVal ligase (AMP-forming) (EC 6.1.1.9), no gene assigned.
- ATP + L-Aspartate + H+ + tRNA(Asp) → PPi + AMP + L-Aspartyl-tRNA(Asp) in the cytosol. L-Aspartate:tRNA(Asp) ligase (AMP-forming) (EC 6.1.1.12, 6.1.1.23), no gene assigned.

Subsystem: Aminoacyl-tRNA biosynthesis